# Cardiolipin Biosynthesis CL(18:2(9Z,12Z)/20:4(5Z,8Z,11Z,14Z)/22:5(4Z,7Z,10Z,13Z,16Z)/22:5(7Z,10Z,13Z,16Z,19Z)) (SMP0029469, PW030346)

Organism: Homo sapiens
Category: Metabolite Pathway / Metabolic

## Reactions and transport
1. NADH + Dihydroxyacetone phosphate + Hydrogen Ion => NAD + Glycerol 3-phosphate; catalyst: Glycerol-3-phosphate dehydrogenase [NAD(+)], cytoplasmic (GPD1)
2. Linoleoyl-CoA + Glycerol 3-phosphate => Coenzyme A + LPA(18:2(9Z,12Z)/0:0); catalyst: Glycerol-3-phosphate acyltransferase 1, mitochondrial (GPAM)
3. Arachidonyl-CoA + LPA(18:2(9Z,12Z)/0:0) => Coenzyme A + PA(18:2(9Z,12Z)/20:4(5Z,8Z,11Z,14Z)); catalyst: 1-acyl-sn-glycerol-3-phosphate acyltransferase epsilon (AGPAT5)
4. Cytidine triphosphate + PA(18:2(9Z,12Z)/20:4(5Z,8Z,11Z,14Z)) => CDP-DG(18:2(9Z,12Z)/20:4(5Z,8Z,11Z,14Z)) + Pyrophosphate; catalyst: Phosphatidate cytidylyltransferase 2 (CDS2); EC 2.7.7.41
5. CDP-DG(18:2(9Z,12Z)/20:4(5Z,8Z,11Z,14Z)) + Glycerol 3-phosphate => Cytidine monophosphate + PGP(18:2(9Z,12Z)/20:4(5Z,8Z,11Z,14Z)); catalyst: CDP-diacylglycerol--glycerol-3-phosphate 3-phosphatidyltransferase, mitochondrial (PGS1); EC 2.7.8.5
6. Water + PGP(18:2(9Z,12Z)/20:4(5Z,8Z,11Z,14Z)) => PG(18:2(9Z,12Z)/20:4(5Z,8Z,11Z,14Z)) + Phosphate; catalyst: Phosphatidylglycerophosphatase and protein-tyrosine phosphatase 1 (PTPMT1)
7. PG(18:2(9Z,12Z)/20:4(5Z,8Z,11Z,14Z)) + CDP-DG(22:5(4Z,7Z,10Z,13Z,16Z)/22:5(7Z,10Z,13Z,16Z,19Z)) => Cytidine monophosphate + CL(18:2(9Z,12Z)/20:4(5Z,8Z,11Z,14Z)/22:5(4Z,7Z,10Z,13Z,16Z)/22:5(7Z,10Z,13Z,16Z,19Z)); catalyst: Cardiolipin synthase (CRLS1)

## Linked pathways
Glycolysis via Dihydroxyacetone phosphate

## Proteins
Phosphatidate cytidylyltransferase 2 (CDS2, O95674); Cardiolipin synthase (CRLS1, Q9UJA2); CDP-diacylglycerol--glycerol-3-phosphate 3-phosphatidyltransferase, mitochondrial (PGS1, Q32NB8); Glycerol-3-phosphate acyltransferase 1, mitochondrial (GPAM, Q9HCL2); Glycerol-3-phosphate dehydrogenase [NAD(+)], cytoplasmic (GPD1, P21695); Phosphatidylglycerophosphatase and protein-tyrosine phosphatase 1 (PTPMT1, Q8WUK0); 1-acyl-sn-glycerol-3-phosphate acyltransferase epsilon (AGPAT5, Q9NUQ2)

## Metabolites
Arachidonyl-CoA; CDP-DG(18:2(9Z,12Z)/20:4(5Z,8Z,11Z,14Z)); CDP-DG(22:5(4Z,7Z,10Z,13Z,16Z)/22:5(7Z,10Z,13Z,16Z,19Z)); CL(18:2(9Z,12Z)/20:4(5Z,8Z,11Z,14Z)/22:5(4Z,7Z,10Z,13Z,16Z)/22:5(7Z,10Z,13Z,16Z,19Z)); Coenzyme A; Cytidine monophosphate; Cytidine triphosphate; Dihydroxyacetone phosphate; Glycerol 3-phosphate; Hydrogen Ion; LPA(18:2(9Z,12Z)/0:0); Linoleoyl-CoA; NAD; NADH; PA(18:2(9Z,12Z)/20:4(5Z,8Z,11Z,14Z)); PG(18:2(9Z,12Z)/20:4(5Z,8Z,11Z,14Z)); PGP(18:2(9Z,12Z)/20:4(5Z,8Z,11Z,14Z)); Phosphate; Pyrophosphate; Water

## Summary
Cardiolipin (CL) is an important component of the inner mitochondrial membrane where it constitutes about 20% of the total lipid composition. It is essential for the optimal function of numerous enzymes that are involved in mitochondrial energy metabolism. (Wikipedia) Cardiolipin biosynthesis occurs mainly in the mitochondria, but there also exists an alternative synthesis route for CDP-diacylglycerol that takes place in the endoplasmic reticulum. This second route may supplement this pathway. All membrane-localized enzymes are coloured dark green in the image. First, dihydroxyacetone phosphate (or glycerone phosphate) from glycolysis is used by the cytosolic enzyme glycerol-3-phosphate dehydrogenase [NAD(+)] to synthesize sn-glycerol 3-phosphate. Second, the mitochondrial outer membrane enzyme glycerol-3-phosphate acyltransferase esterifies an acyl-group to the sn-1 position of sn-glycerol 3-phosphate to form 1-acyl-sn-glycerol 3-phosphate (lysophosphatidic acid or LPA). Third, the enzyme 1-acyl-sn-glycerol-3-phosphate acyltransferase converts LPA into phosphatidic acid (PA or 1,2-diacyl-sn-glycerol 3-phosphate) by esterifying an acyl-group to the sn-2 position of the glycerol backbone. PA is then transferred to the inner mitochondrial membrane to continue cardiolipin synthesis. Fourth, magnesium-dependent phosphatidate cytidylyltransferase catalyzes the conversion of PA into CDP-diacylglycerol. Fifth, CDP-diacylglycerol--glycerol-3-phosphate 3-phosphatidyltransferase synthesizes phosphatidylglycerophosphate (PGP). Sixth, phosphatidylglycerophosphatase and protein-tyrosine phosphatase dephosphorylates PGP to form phosphatidylglycerol (PG). Last, cardiolipin synthase catalyzes the synthesis of cardiolipin by transferring a phosphatidyl group from a second CDP-diacylglycerol to PG. It requires a divalent metal cation cofactor.

## References
PMID 16678169, PMID 21173190, PMID 22409430, PMID 18238778, PMID 16460752, PMID 24549054, PMID 7772607, PMID 14702039, PMID 17974005